SRR9206341.asm1 (Gibbons-Lab/2021_microbiome_course_data): Inorganic Ion Transport and Metabolism
Organism: an organism or community that the file does not name
50 reactions and 35 genes.
The model file names no subsystems; reactions are grouped by the subsystem or pathway that their identifiers have in BiGG, VMH, KEGG or MetaCyc, so a group may be only a fragment of its pathway.

reaction | equation | compartment | EC | gene rule | PMID
CAt6pp: Calcium / sodium antiporter (1:1) | Calcium [cytosol] + Sodium [periplasm] <=> Calcium [periplasm] + Sodium [cytosol] | several | - | k141_39_165 | -
FE2abcpp: Iron (II) transport via ABC system (periplasm) | ATP [cytosol] + Fe2+ [periplasm] + H2O [cytosol] => ADP [cytosol] + Fe2+ [cytosol] + H+ [cytosol] + Phosphate [cytosol] | several | - | k141_45_44 or (k141_12_13 and k141_51_354) | -
FEROc: Ferroxidase | 4 Fe2+ + 4 H+ + O2 => 4 Iron (Fe3+) + 2 H2O | cytosol | 1.16.3.1 | k141_51_119 | -
FE2t2pp: Iron (II) transport in via proton symport (periplasm) | Fe2+ [periplasm] + H+ [periplasm] => Fe2+ [cytosol] + H+ [cytosol] | several | - | k141_26_17 | -
FE2tpp: Iron (+2) transport in via permease (no H+) | Fe2+ [periplasm] => Fe2+ [cytosol] | several | - | k141_39_166 | -
FE3DCITabcpp: Iron transport from ferric-dicitrate via ABC system (periplasm) | ATP [cytosol] + Fe(III)dicitrate [periplasm] + H2O [cytosol] => ADP [cytosol] + 2 Citrate [cytosol] + Iron (Fe3+) [cytosol] + H+ [cytosol] + Phosphate [cytosol] | several | - | k141_68_45 or (k141_51_354 and k141_51_355) | -
FEENTERabcpp: Fe-enterobactin transport via ABC system (periplasm) | ATP [cytosol] + Fe-enterobactin [periplasm] + H2O [cytosol] => ADP [cytosol] + Fe-enterobactin [cytosol] + H+ [cytosol] + Phosphate [cytosol] | several | 3.6.3.34 | k141_51_354 and k141_51_355 | -
FEENTERR2: Fe-enterobactin reduction (Fe(III)-unloading) | 2 Fe-enterobactin + Reduced FMN => 2 Enterochelin + 2 Fe2+ + FMN C17H19N4O9P + 2 H+ | cytosol | - | - | -
FEENTERtex: Enterochelin transport (secretion periplasm) | Enterochelin [periplasm] + H+ [periplasm] => Enterochelin [extracellular space] + H+ [cytosol] | several | - | - | -
FEROpp: Ferroxidase | 4 Fe2+ + 4 H+ + O2 => 4 Iron (Fe3+) + 2 H2O | periplasm | 1.16.3.1 | - | -
FE3abcpp: Iron (III) transport via ABC system (periplasm to cytoplasm) | ATP [cytosol] + Iron (Fe3+) [periplasm] + H2O [cytosol] => ADP [cytosol] + Iron (Fe3+) [cytosol] + H+ [cytosol] + Phosphate [cytosol] | several | 3.6.3.30 | k141_33_46 or (k141_33_46 and k141_68_45) | -
HG2abcpp: Mercury (Hg+2) ABC transporter (periplasm) | ATP [cytosol] + H2O [cytosol] + Mercury charged 2 [cytosol] => ADP [cytosol] + H+ [cytosol] + Mercury charged 2 [periplasm] + Phosphate [cytosol] | several | - | k141_51_198 or k141_51_93 | -
MG2tpp: Magnesium (+2) transport in via diffusion | Magnesium [periplasm] => Magnesium [cytosol] | several | - | k141_44_157 | -
MG2uabcpp: Magnesium (Mg+2) ABC transporter (ubtake, periplasm) | ATP [cytosol] + H2O [cytosol] + Magnesium [periplasm] => ADP [cytosol] + H+ [cytosol] + Magnesium [cytosol] + Phosphate [cytosol] | several | 3.6.3.2 | k141_39_9 or k141_9_86 | -
N2Otpp: Nitrious oxide transport (diffusion) | Nitrous oxide [periplasm] <=> Nitrous oxide [cytosol] | several | - | none (spontaneous) | -
NAt3_2pp: Sodium proton antiporter (H:NA is 2) (periplasm) | 2 H+ [periplasm] + Sodium [cytosol] => 2 H+ [cytosol] + Sodium [periplasm] | several | - | k141_39_43 | -
NAt3pp: Sodium transport out via proton antiport (cytoplasm to periplasm) | H+ [periplasm] + Sodium [cytosol] => H+ [cytosol] + Sodium [periplasm] | several | - | k141_39_80 or k141_60_19 | -
NH4tpp: Ammonia reversible transport (periplasm) | Ammonium [periplasm] <=> Ammonium [cytosol] | several | - | none (spontaneous) | -
O2tpp: O2 transport via diffusion (periplasm) | O2 [periplasm] <=> O2 [cytosol] | several | - | none (spontaneous) | -
SALCHS4FEabcpp: Salmochelin S4 Fe III transport via ABC system periplasm | ATP [cytosol] + H2O [cytosol] + Salmochelin-S4-Fe-III [periplasm] => ADP [cytosol] + H+ [cytosol] + Phosphate [cytosol] + Salmochelin-S4-Fe-III [cytosol] | several | - | k141_51_354 and k141_51_355 | -
SALCHS4FER2: Salmochelin S4 Fe III reduction Fe III unloading | Reduced FMN + 2 Salmochelin-S4-Fe-III => 2 Fe2+ + FMN C17H19N4O9P + 4 H+ + 2 Salmochelin-S4 | cytosol | - | - | -
SALCHS4tex: Salmochelin S4 transport secretion periplasm | H+ [periplasm] + Salmochelin-S4 [periplasm] => H+ [cytosol] + Salmochelin-S4 [extracellular space] | several | - | - | -
SO4t2pp: Sulfate transport in via proton symport (periplasm to cytoplasm) | H+ [periplasm] + Sulfate [periplasm] => H+ [cytosol] + Sulfate [cytosol] | several | - | k141_60_6 | -
SULabcpp: Sulfate transport via ABC system (periplasm) | ATP [cytosol] + H2O [cytosol] + Sulfate [periplasm] => ADP [cytosol] + H+ [cytosol] + Phosphate [cytosol] + Sulfate [cytosol] | several | 3.6.3.25 | k141_50_64 or k141_67_97 | -
TSULabcpp: Thiosulfate transport via ABC system (periplasm) | ATP [cytosol] + H2O [cytosol] + Thiosulfate [periplasm] => ADP [cytosol] + H+ [cytosol] + Phosphate [cytosol] + Thiosulfate [cytosol] | several | 3.6.3.25 | k141_50_64 or k141_67_97 | -
CD2abcpp: Cadmium (Cd+2) ABC transporter (periplasm) | ATP [cytosol] + Cadmium [cytosol] + H2O [cytosol] => ADP [cytosol] + Cadmium [periplasm] + H+ [cytosol] + Phosphate [cytosol] | several | 3.6.3.3, 3.6.3.46 | k141_51_198 or k141_51_93 | -
CD2tpp: Cadmium (+2) transport in via permease (no H+) | Cadmium [periplasm] => Cadmium [cytosol] | several | - | k141_39_166 | -
CD2t3pp: Cadmium (Cd+2) transport out via proton antiport (periplasm) | Cadmium [cytosol] + H+ [periplasm] => Cadmium [periplasm] + H+ [cytosol] | several | - | k141_51_34 | -
CLt3_2pp: Chloride transport out via proton antiport (2:1) (periplasm) | 2 Chloride [cytosol] + H+ [periplasm] => 2 Chloride [periplasm] + H+ [cytosol] | several | - | k141_49_84 | -
CLtipp: Chloride ion transport in via diffusion (periplasm) | Chloride [periplasm] => Chloride [cytosol] | several | - | k141_49_84 | -
COBALT2abcpp: Cobalt (Co+2) ABC transporter (periplasm) | ATP [cytosol] + Co2+ [cytosol] + H2O [cytosol] => ADP [cytosol] + Co2+ [periplasm] + H+ [cytosol] + Phosphate [cytosol] | several | - | k141_49_15 or k141_51_198 or k141_51_93 | -
COBALT2tpp: Cobalt transport in via permease (no H+) | Co2+ [periplasm] => Co2+ [cytosol] | several | - | k141_39_166 or k141_44_157 | -
COBALT2t3pp: Cobalt (Co+2) transport out via proton antiport (periplasm) | Co2+ [cytosol] + H+ [periplasm] => Co2+ [periplasm] + H+ [cytosol] | several | - | k141_51_34 | -
Cobalt2abcppI: Cobalt II transport via ABC system periplasm I | ATP [cytosol] + Co2+ [periplasm] + H2O [cytosol] => ADP [cytosol] + Co2+ [cytosol] + H+ [cytosol] + Phosphate [cytosol] | several | - | k141_49_15 or k141_51_88 | -
CU2abcpp: Copper (Cu+2) ABC transporter (periplasm) | ATP [cytosol] + Copper [cytosol] + H2O [cytosol] => ADP [cytosol] + Copper [periplasm] + H+ [cytosol] + Phosphate [cytosol] | several | 3.6.3.4 | k141_51_198 or k141_51_93 | -
CU2tpp: Copper transport in via permease (no H+) | Copper [periplasm] => Copper [cytosol] | several | - | k141_39_166 | -
Kabcpp: Potassium ABC transporter (periplasm) | ATP [cytosol] + H2O [cytosol] + Potassium [periplasm] => ADP [cytosol] + H+ [cytosol] + Potassium [cytosol] + Phosphate [cytosol] | several | 3.6.3.10, 3.6.3.12 | (k141_51_197 and k141_51_198) or (k141_51_197 and k141_51_198 and k141_51_199) or (k141_51_197 and k141_51_198 and k141_51_201) | -
Kt3pp: Potassium transport out via proton antiport (periplasm) | H+ [periplasm] + Potassium [cytosol] => H+ [cytosol] + Potassium [periplasm] | several | - | k141_48_14 or k141_50_34 | -
Kt2pp: Potassium transport in via proton symport (periplasm) | H+ [periplasm] + Potassium [periplasm] => H+ [cytosol] + Potassium [cytosol] | several | - | k141_12_8 or k141_9_36 or (k141_12_8 and k141_9_36) | -
MN2t3pp: Manganese (Mn+2) transport out via proton antiport (periplasm) | H+ [periplasm] + Manganese [cytosol] => H+ [cytosol] + Manganese [periplasm] | several | - | k141_51_34 | -
MN2tpp: Manganese transport in via permease (no H+) | Manganese [periplasm] => Manganese [cytosol] | several | - | k141_39_166 | -
MNabc_1: Manganese Mn2 transport via ABC system periplasm | ATP [cytosol] + H2O [cytosol] + Manganese [periplasm] => ADP [cytosol] + H+ [cytosol] + Manganese [cytosol] + Phosphate [cytosol] | several | 3.6.3.35 | k141_12_73 or k141_30_28 or (k141_12_13 and k141_12_73) or (k141_12_13 and k141_51_354) | -
NI2abcpp: Nickle (Ni+2) ABC transporter (periplasm) | ATP [cytosol] + H2O [cytosol] + Nickel [cytosol] => ADP [cytosol] + H+ [cytosol] + Nickel [periplasm] + Phosphate [cytosol] | several | 3.6.3.24 | k141_51_198 or k141_51_93 | -
NI2tpp: Nickel (+2) transport in via permease (no H+) | Nickel [periplasm] => Nickel [cytosol] | several | - | k141_44_157 | -
NI2t3pp: Nickle (Ni+2) transport out via proton antiport (periplasm) | H+ [periplasm] + Nickel [cytosol] => H+ [cytosol] + Nickel [periplasm] | several | - | k141_51_34 | -
NI2uabcpp: Nickel transport via ABC system (uptake, periplasm) | ATP [cytosol] + H2O [cytosol] + Nickel [periplasm] => ADP [cytosol] + H+ [cytosol] + Nickel [cytosol] + Phosphate [cytosol] | several | 3.6.3.24 | k141_12_97 or k141_49_15 | -
ZN2abcpp: Zinc (Zn+2) ABC transporter, efflux (periplasm) | ATP [cytosol] + H2O [cytosol] + Zinc [cytosol] => ADP [cytosol] + H+ [cytosol] + Phosphate [cytosol] + Zinc [periplasm] | several | 3.6.3.5 | k141_51_198 or k141_51_93 | -
ZN2tpp: Zinc transport in via permease (no H+) | Zinc [periplasm] => Zinc [cytosol] | several | - | k141_39_166 | -
ZN2t3pp: Zinc (Zn+2) transport out via proton antiport (periplasm) | H+ [periplasm] + Zinc [cytosol] => H+ [cytosol] + Zinc [periplasm] | several | - | k141_51_34 | -
ZNabcpp: Zinc (Zn+2) transport via ABC system (periplasm) | ATP [cytosol] + H2O [cytosol] + Zinc [periplasm] => ADP [cytosol] + H+ [cytosol] + Phosphate [cytosol] + Zinc [cytosol] | several | 3.6.3.5 | k141_12_73 or k141_30_28 or (k141_12_13 and k141_12_73) | -

Genes: k141_39_165, k141_51_198, k141_51_93, k141_51_34, k141_39_166, k141_49_84, k141_49_15, k141_44_157, k141_51_88, k141_45_44, k141_12_13, k141_51_354, k141_26_17, k141_68_45, k141_51_355, k141_33_46, k141_51_119, k141_51_197, k141_51_199, k141_51_201, k141_12_8, k141_9_36, k141_48_14, k141_50_34, k141_39_9, k141_9_86, k141_12_73, k141_30_28, k141_39_43, k141_39_80, k141_60_19, k141_12_97, k141_60_6, k141_50_64, k141_67_97